A KEGG organism pathway
Organism: Hippoglossus hippoglossus (Atlantic halibut) (Eukaryotes > Animals > Fishes > other Teleostei)
The steps and any description are KEGG's general ones. This genome's genes are matched to them by orthology.

Reaction sequence 1
1) Glycerone phosphate <=> D-Glyceraldehyde 3-phosphate. D-Glyceraldehyde 3-phosphate <=> Glycerone phosphate (R01015, EC 5.3.1.1). Catalysed by triosephosphate isomerase (TIM): 117771062, tpi1b (117776828).
2) D-Glyceraldehyde 3-phosphate <=> 3-Phospho-D-glyceroyl phosphate. D-Glyceraldehyde 3-phosphate + Orthophosphate + NAD+ <=> 3-Phospho-D-glyceroyl phosphate + NADH + H+ (R01061, EC 1.2.1.12). Catalysed by glyceraldehyde 3-phosphate dehydrogenase (phosphorylating): 117771054, gapdh (117776819).
3) 3-Phospho-D-glyceroyl phosphate <=> 3-Phospho-D-glycerate. ATP + 3-Phospho-D-glycerate <=> ADP + 3-Phospho-D-glyceroyl phosphate (R01512, EC 2.7.2.3). Catalysed by phosphoglycerate kinase: pgk1 (117774210).
4) 3-Phospho-D-glycerate <=> 2-Phospho-D-glycerate. 2-Phospho-D-glycerate <=> 3-Phospho-D-glycerate (R01518, EC 5.4.2.11). Catalysed by 2,3-bisphosphoglycerate-dependent phosphoglycerate mutase: pgam1b (117769184), pgam2 (117772280), 117775309.
5) 2-Phospho-D-glycerate <=> Phosphoenolpyruvate. 2-Phospho-D-glycerate <=> Phosphoenolpyruvate + H2O (R00658, EC 4.2.1.11). Catalysed by enolase 1/2/3: eno1b (117761960), eno1a (117764080), 117771056, 117776795, eno3 (117779233); enolase 4: eno4 (117775718).
6) Phosphoenolpyruvate => Pyruvate. ATP + Pyruvate <=> ADP + Phosphoenolpyruvate (R00200, EC 2.7.1.40). Catalysed by pyruvate kinase: pkma (117759628), 117762874, pklr (117777192).

Reaction sequence 2
1) Ammonia => Carbamoyl phosphate. 2 ATP + Ammonia + CO2 + H2O <=> 2 ADP + Orthophosphate + Carbamoyl phosphate (R00149, EC 6.3.4.16). Catalysed by carbamoyl-phosphate synthase (ammonia): cps1 (117755012).
2) Carbamoyl phosphate + L-Ornithine => L-Citrulline. Carbamoyl phosphate + L-Ornithine <=> Orthophosphate + L-Citrulline (R01398, EC 2.1.3.3). Catalysed by ornithine carbamoyltransferase: otc (117755218).
3) L-Citrulline + L-Aspartate => N-(L-Arginino)succinate. ATP + L-Citrulline + L-Aspartate <=> AMP + Diphosphate + N-(L-Arginino)succinate (R01954, EC 6.3.4.5). Catalysed by argininosuccinate synthase: ass1 (117772046).
4) N-(L-Arginino)succinate => L-Arginine + Fumarate. N-(L-Arginino)succinate <=> Fumarate + L-Arginine (R01086, EC 4.3.2.1). Catalysed by argininosuccinate lyase: asl (117774359).
5) L-Arginine => L-Ornithine + Urea. L-Arginine + H2O <=> L-Ornithine + Urea (R00551, EC 3.5.3.1). Catalysed by arginase: arg1 (117752423), arg2 (117755656).

Reaction sequence 3
1) D-Fructose 6-phosphate + D-Glyceraldehyde 3-phosphate <=> D-Erythrose 4-phosphate + D-Xylulose 5-phosphate (R01067, EC 2.2.1.1). Catalysed by transketolase: tkta (117761511), tktb (117764549), 117765097.
2) D-Erythrose 4-phosphate + D-Fructose 6-phosphate <=> Sedoheptulose 7-phosphate + D-Glyceraldehyde 3-phosphate. Sedoheptulose 7-phosphate + D-Glyceraldehyde 3-phosphate <=> D-Erythrose 4-phosphate + D-Fructose 6-phosphate (R08575, EC 2.2.1.2). Catalysed by transaldolase: taldo1 (117755622).
3) Sedoheptulose 7-phosphate + D-Glyceraldehyde 3-phosphate <=> D-Ribose 5-phosphate + D-Xylulose 5-phosphate (R01641, EC 2.2.1.1). Catalysed by transketolase: tkta, tktb, 117765097.
4) D-Xylulose 5-phosphate <=> D-Ribulose 5-phosphate. D-Ribulose 5-phosphate <=> D-Xylulose 5-phosphate (R01529, EC 5.1.3.1). Catalysed by ribulose-phosphate 3-epimerase: rpe (117754648).
5) D-Ribulose 5-phosphate <=> D-Ribose 5-phosphate. D-Ribose 5-phosphate <=> D-Ribulose 5-phosphate (R01056, EC 5.3.1.6). Catalysed by ribose 5-phosphate isomerase A: rpia (117756375).

Reaction sequence 4
1) Oxaloacetate + Acetyl-CoA => Citrate. Citrate + CoA <=> Acetyl-CoA + H2O + Oxaloacetate (R00351, EC 2.3.3.1). Catalysed by citrate synthase: cs (117764822).
2) Citrate => Isocitrate. Citrate <=> cis-Aconitate + H2O (R01325, EC 4.2.1.3). Catalysed by aconitate hydratase: aco2 (117753205), 117766231, aco1 (117779162). Then: Isocitrate <=> cis-Aconitate + H2O (R01900, EC 4.2.1.3). Catalysed by aconitate hydratase: aco2, 117766231, aco1. Alternatively: Citrate <=> Isocitrate (R01324, EC 4.2.1.3). Catalysed by aconitate hydratase: aco2, 117766231, aco1.
3) Isocitrate => 2-Oxoglutarate. Isocitrate + NADP+ <=> Oxalosuccinate + NADPH + H+ (R01899, EC 1.1.1.42). Catalysed by isocitrate dehydrogenase: idh1 (117755303), 117756635, idh2 (117763372). Then: Oxalosuccinate <=> 2-Oxoglutarate + CO2 (R00268, EC 1.1.1.42). Catalysed by isocitrate dehydrogenase: idh1, 117756635, idh2. Alternatively: Isocitrate + NADP+ <=> 2-Oxoglutarate + CO2 + NADPH + H+ (R00267, EC 1.1.1.42). Catalysed by isocitrate dehydrogenase: idh1, 117756635, idh2. Alternatively: Isocitrate + NAD+ <=> 2-Oxoglutarate + CO2 + NADH + H+ (R00709, EC 1.1.1.41). Catalysed by isocitrate dehydrogenase (NAD+): 117752089, idh3b (117762095), idh3a (117763552), idh3g (117764570).

Reaction sequence 5
1) 3-Phospho-D-glycerate <=> 3-Phosphonooxypyruvate. 3-Phospho-D-glycerate + NAD+ <=> 3-Phosphonooxypyruvate + NADH + H+ (R01513, EC 1.1.1.95). Catalysed by D-3-phosphoglycerate dehydrogenase / 2-oxoglutarate reductase: phgdh (117754400).
2) 3-Phosphonooxypyruvate <=> O-Phospho-L-serine. O-Phospho-L-serine + 2-Oxoglutarate <=> 3-Phosphonooxypyruvate + L-Glutamate (R04173, EC 2.6.1.52). Catalysed by phosphoserine aminotransferase: psat1 (117768312).
3) O-Phospho-L-serine => L-Serine. O-Phospho-L-serine + H2O <=> L-Serine + Orthophosphate (R00582, EC 3.1.3.3). Catalysed by phosphoserine phosphatase: psph (117773236).

Reaction sequence 6
1) L-Glutamate => L-Glutamyl 5-phosphate. ATP + L-Glutamate <=> ADP + L-Glutamyl 5-phosphate (R00239, EC 2.7.2.11). Catalysed by delta-1-pyrroline-5-carboxylate synthetase: aldh18a1 (117753433), 117775526.
2) L-Glutamyl 5-phosphate => L-Glutamate 5-semialdehyde. L-Glutamate 5-semialdehyde + Orthophosphate + NADP+ <=> L-Glutamyl 5-phosphate + NADPH + H+ (R03313, EC 1.2.1.41). Catalysed by delta-1-pyrroline-5-carboxylate synthetase: aldh18a1, 117775526.
3) L-Glutamate 5-semialdehyde => (S)-1-Pyrroline-5-carboxylate. L-Glutamate 5-semialdehyde <=> (S)-1-Pyrroline-5-carboxylate + H2O (R03314). Non-enzymatic.
4) (S)-1-Pyrroline-5-carboxylate => L-Proline. L-Proline + NADP+ <=> (S)-1-Pyrroline-5-carboxylate + NADPH + H+ (R01251, EC 1.5.1.2). Catalysed by pyrroline-5-carboxylate reductase: pycr3 (117760155), pycr1b (117760349), pycr1a (117766546).

Reaction sequence 7
1) L-Serine + L-Homocysteine => L-Cystathionine. L-Serine + L-Homocysteine <=> L-Cystathionine + H2O (R01290, EC 4.2.1.22). Catalysed by cystathionine beta-synthase: cbsa (117775203).
2) L-Cystathionine => L-Cysteine. L-Cystathionine + H2O <=> L-Cysteine + Ammonia + 2-Oxobutanoate (R01001, EC 4.4.1.1). Catalysed by cystathionine gamma-lyase: cth (117760285).

Further reactions
- 3-Methyl-2-oxobutanoic acid <=> L-Valine. L-Valine + 2-Oxoglutarate <=> 3-Methyl-2-oxobutanoic acid + L-Glutamate (R01214, EC 2.6.1.42). Catalysed by branched-chain amino acid aminotransferase: bcat1 (117757622), 117765931.
- (S)-3-Methyl-2-oxopentanoic acid <=> L-Isoleucine. L-Isoleucine + 2-Oxoglutarate <=> (S)-3-Methyl-2-oxopentanoic acid + L-Glutamate (R02199, EC 2.6.1.42). Catalysed by branched-chain amino acid aminotransferase: bcat1, 117765931.
- L-Homocysteine => L-Methionine. 5-Methyltetrahydrofolate + L-Homocysteine <=> Tetrahydrofolate + L-Methionine (R00946, EC 2.1.1.13). Catalysed by 5-methyltetrahydrofolate--homocysteine methyltransferase: mtr (117752382).
- L-Glutamate => N-Acetyl-L-glutamate. Acetyl-CoA + L-Glutamate <=> CoA + N-Acetyl-L-glutamate (R00259, EC 2.3.1.1). Catalysed by N-acetylglutamate synthase: nags (117765960).
- L-Threonine => 2-Oxobutanoate. L-Threonine <=> 2-Oxobutanoate + Ammonia (R00996, EC 4.3.1.19). Catalysed by threonine dehydratase: 117775405; L-serine/L-threonine ammonia-lyase: sdsl (117756205), 117767713.
- L-Methionine => S-Adenosyl-L-methionine. Orthophosphate + Diphosphate + S-Adenosyl-L-methionine <=> ATP + L-Methionine + H2O (R00177, EC 2.5.1.6). Catalysed by S-adenosylmethionine synthetase: 117753179, 117759012, 117759013, mat2ab (117768500), mat2aa (117771762), mat1a (117775676).
- N-Acetylornithine => L-Ornithine. N-Acetylornithine + H2O <=> Acetate + L-Ornithine (R00669, EC 3.5.1.14). Catalysed by aminoacylase: 117761139.
- D-Fructose 6-phosphate <=> D-Fructose 1,6-bisphosphate. ATP + D-Fructose 6-phosphate <=> ADP + D-Fructose 1,6-bisphosphate (R00756, EC 2.7.1.11). Catalysed by 6-phosphofructokinase 1: pfkpa (117754285), pfkla (117755439), 117761678, pfkma (117764174), 117778529.
- D-Fructose 1,6-bisphosphate <=> D-Glyceraldehyde 3-phosphate. D-Fructose 1,6-bisphosphate <=> Glycerone phosphate + D-Glyceraldehyde 3-phosphate (R01068, EC 4.1.2.13). Catalysed by fructose-bisphosphate aldolase, class I: 117752779, 117752780, 117766328, aldob (117769129), aldoca (117773445), aldocb (117774158).
- Phenylpyruvate => L-Phenylalanine. L-Phenylalanine + 2-Oxoglutarate <=> Phenylpyruvate + L-Glutamate (R00694, EC 2.6.1.1). Catalysed by aspartate aminotransferase, cytoplasmic: 117760495, got1l1 (117768122), got1 (117775655); aspartate aminotransferase, mitochondrial: 117753404.
- 3-(4-Hydroxyphenyl)pyruvate => L-Tyrosine. L-Tyrosine + 2-Oxoglutarate <=> 3-(4-Hydroxyphenyl)pyruvate + L-Glutamate (R00734, EC 2.6.1.1). Catalysed by aspartate aminotransferase, cytoplasmic: 117760495, got1l1, got1; aspartate aminotransferase, mitochondrial: 117753404.
- D-Ribose 5-phosphate => 5-Phospho-alpha-D-ribose 1-diphosphate. ATP + D-Ribose 5-phosphate <=> AMP + 5-Phospho-alpha-D-ribose 1-diphosphate (R01049, EC 2.7.6.1). Catalysed by ribose-phosphate pyrophosphokinase: prps1b (117768980), 117775664.
- Pyruvate => Oxaloacetate. ATP + Pyruvate + HCO3- <=> ADP + Orthophosphate + Oxaloacetate (R00344, EC 6.4.1.1). Catalysed by pyruvate carboxylase: pcxb (117752237).
- L-Aspartate <=> Oxaloacetate. L-Aspartate + 2-Oxoglutarate <=> Oxaloacetate + L-Glutamate (R00355, EC 2.6.1.1). Catalysed by aspartate aminotransferase, cytoplasmic: 117760495, got1l1, got1; aspartate aminotransferase, mitochondrial: 117753404.
- L-Aspartate => L-Asparagine. ATP + L-Aspartate + L-Glutamine + H2O <=> AMP + Diphosphate + L-Asparagine + L-Glutamate (R00578, EC 6.3.5.4). Catalysed by asparagine synthase (glutamine-hydrolysing): 117771150.
- L-Glutamate => L-Glutamine. ATP + L-Glutamate + Ammonia <=> ADP + Orthophosphate + L-Glutamine (R00253, EC 6.3.1.2). Catalysed by glutamine synthetase: 117760221, 117760238, glulb (117760412), 117771663, glula (117778195).
- L-Threonine <=> Glycine. L-Threonine <=> Glycine + Acetaldehyde (R00751, EC 4.1.2.48). Catalysed by threonine aldolase: 117753304, 117753307.
- Glycine <=> L-Serine. 5,10-Methylenetetrahydrofolate + Glycine + H2O <=> Tetrahydrofolate + L-Serine (R00945, EC 2.1.2.1). Catalysed by glycine hydroxymethyltransferase: shmt2 (117761482), 117764066, shmt1 (117766252).
- L-Serine => Pyruvate. L-Serine <=> Pyruvate + Ammonia (R00220, EC 4.3.1.17, 4.3.1.19). Catalysed by threonine dehydratase: 117775405; L-serine/L-threonine ammonia-lyase: sdsl, 117767713.
- 2-Oxoglutarate <=> L-Glutamate. L-Alanine + 2-Oxoglutarate <=> Pyruvate + L-Glutamate (R00258, EC 2.6.1.2). Catalysed by alanine transaminase: si:ch211-217a12.1 (117753796), 117759818, gpt2l (117777720), 117778882.
- (S)-1-Pyrroline-5-carboxylate => L-Proline. L-Proline + NAD+ <=> (S)-1-Pyrroline-5-carboxylate + NADH + H+ (R01248, EC 1.5.1.2). Catalysed by pyrroline-5-carboxylate reductase: pycr3, pycr1b, pycr1a.
- L-Phenylalanine => L-Tyrosine. Tetrahydrobiopterin + L-Phenylalanine + Oxygen <=> Dihydrobiopterin + L-Tyrosine + H2O (R01795, EC 1.14.16.1). Catalysed by phenylalanine-4-hydroxylase: pah (117757139).
- L-Leucine <=> 4-Methyl-2-oxopentanoate. L-Leucine + 2-Oxoglutarate <=> 4-Methyl-2-oxopentanoate + L-Glutamate (R01090, EC 2.6.1.42). Catalysed by branched-chain amino acid aminotransferase: bcat1, 117765931.

This pathway is Biosynthesis of amino acids - Hippoglossus hippoglossus (Atlantic halibut).
KEGG pathway hhip01230
Class: Pathway map

This map presents a modular architecture of the biosynthesis pathways of twenty amino acids, which may be viewed as consisting of the core part and its extensions. The core part is the KEGG module for conversion of three-carbon compounds from glyceraldehyde-3P to pyruvate, together with the pathways around serine and glycine. This KEGG module is the most conserved one in the KEGG MODULE database and is found in almost all the completely sequenced genomes. The extensions are the pathways containing the reaction modules RM001, RM033, RM032, and RM002 for biosynthesis of branched-chain amino acids (left) and basic amino acids (bottom), and the pathways for biosynthesis of histidine and aromatic amino acids (top right). It is interesting to note that the so-called essential amino acids that cannot be synthesized in human and other organisms generally appear in these extensions. Furthermore, the bottom extension of basic amino acids appears to be most divergent containing multiple pathways for lysine biosynthesis and multiple gene sets for arginine biosynthesis.

Modules complete in this genome
- Serine biosynthesis, glycerate-3P => serine (M00020)
- Urea cycle (M00029)
- Cysteine biosynthesis, homocysteine + serine => cysteine (M00338)
- Citrate cycle, first carbon oxidation, oxaloacetate => 2-oxoglutarate (M00010)
- Glycolysis, core module involving three-carbon compounds (M00002)
- PRPP biosynthesis, ribose-5P => PRPP (M00005)
- Pentose phosphate pathway, non-oxidative phase, fructose-6P => ribose-5P (M00007)
- Proline biosynthesis, glutamate => proline (M00015)
- Arginine biosynthesis, ornithine => arginine (M00844)
